Toluene degradation in Gardnerella vaginalis
Subsystem of 2702.348 (emmamglass/Gardnerella_Pangenome), a genome-scale metabolic model of Gardnerella vaginalis. It holds 4 reactions and 3 genes.
The model file names no subsystems; reactions are grouped by the subsystem or pathway that their identifiers have in BiGG, VMH, KEGG or MetaCyc, so a group may be only a fragment of its pathway.
The model names genes by KEGG entries, such as bfd:NCTC4823_00647. These are probably homologs, not this organism's own genes.

1. 4-Methylmuconolactone lyase (decyclizing) (rxn03612_c), EC 5.5.1.1, 5.5.1.7
   4-Methylmuconolactone -> H+ + 3-Methyl-cis,cis-muconate  (cytosol)
   Genes: bfd:NCTC4823_00647

2. muconate cycloisomerase (rxn16091_c), EC 5.5.1.1
   3-Methyl-cis,cis-muconate + H+ <-> 3-Methylmuconolactone  (cytosol)
   Genes: bfd:NCTC4823_00647

3. Dienelactone Hydrolase (rxn16084_c), EC 3.1.1.45
   2-Chloro-5-methyl-cis-dienelactone + H2O <-> 2-Chloro-5-methylmaleylacetate + H+  (cytosol)
   Genes: lgl:AO203_08880 or put:PT7_0456

4. Dienelactone Hydrolase (rxn16082_c), EC 3.1.1.45
   3-Chloro-2-methylmaleylacetate + H+ -> 3-Chloro-2-methyldienelactone + H2O  (cytosol)
   Genes: lgl:AO203_08880 or put:PT7_0456